Path2Models BMID000000140939: Reactions with no subsystem (part 2 of 2)
Organism: Lactobacillus johnsonii (strain CNCM I-12250 / La1 / NCC 533)
293 reactions and 181 genes.

- thioredoxin + ribonucleoside diphosphate <=> thioredoxin disulfide + H2O + 2'-deoxyribonucleoside diphosphate in the intracellular. 2'-Deoxyribonucleoside diphosphate:oxidized-thioredoxin 2'-oxidoreductase (EC 1.17.4.1), encoded by MetaCyc_GJN3_1735_MONOMER. KEGG R04294.
- thioredoxin + alkyl hydroperoxide <=> thioredoxin disulfide + H2O + a primary alcohol in the intracellular. MNXR63926_i (EC 1.11.1.15), encoded by MetaCyc_GJN3_1018_MONOMER.
- H(+) + aldehyde + NADPH <=> NADP(+) + a primary alcohol in the intracellular. primary_alcohol:NADP+ oxidoreductase (EC 1.1.1.2, 1.1.1.71), encoded by MetaCyc_GJN3_1590_MONOMER. KEGG R00625, R07328.
- a primary alcohol + 2 an oxidized cytochrome c550 <=> aldehyde + 2 a reduced cytochrome c550 in the intracellular. MNXR37387_i (EC 1.1.2.8), encoded by MetaCyc_GJN3_1590_MONOMER.
- a primary alcohol + an oxidized azurin <=> aldehyde + a reduced azurin in the intracellular. alcohol:azurin oxidoreductase (EC 1.1.9.1), encoded by MetaCyc_GJN3_1590_MONOMER. KEGG R09480.
- 2 an oxidized cytochrome cL + a primary alcohol <=> 2 a reduced cytochrome cL + aldehyde in the intracellular. MNXR37386_i (EC 1.1.2.7), encoded by MetaCyc_GJN3_1590_MONOMER.
- H(+) + NADPH + 2,5-didehydro-D-gluconate <=> NADP(+) + 2-dehydro-D-gluconate in the intracellular. 2-dehydro-D-gluconate:NADP+ 2-oxidoreductase (EC 1.1.1.274), encoded by MetaCyc_GJN3_1675_MONOMER. KEGG R05823.
- 2-dehydro-L-idonate + NADP(+) <=> 2,5-didehydro-D-gluconate + NADPH + H(+) in the intracellular. RXN0-7020, encoded by MetaCyc_GJN3_1675_MONOMER.
- H(+) + NADPH + 2,5-didehydro-D-gluconate <=> NADP(+) + 5-dehydro-D-gluconate in the intracellular. 5-dehydro-D-gluconate:NADP+ 2-oxidoreductase (EC 1.1.1.-, 1.1.1.215), encoded by MetaCyc_GJN3_1675_MONOMER. KEGG R08879.
- H(+) + NADPH + succinyl-CoA <=> CoA + 4-oxobutanoate + NADP(+) in the intracellular. MNXR63636_i (EC 1.2.1.76), encoded by MetaCyc_GJN3_1655_MONOMER.
- thioredoxin + a protein-L-methionine-(S)-S-oxide <=> thioredoxin disulfide + H2O + L-methionine zwitterion in the intracellular. MNXR63596_i (EC 1.8.4.11), encoded by MetaCyc_GJN3_1195_MONOMER or MetaCyc_GJN3_1198_MONOMER.
- 3 H(+) + 5'-deoxyadenosine + formate + L-methionine zwitterion + 4-amino-2-methyl-5-phosphonatomethylpyrimidine(2-) + carbon monoxide <=> S-adenosyl-L-methionine + 5-amino-1-(5-phosphonato-D-ribosyl)imidazol-3-ium in the intracellular. MNXR57577_i (EC 4.1.99.17), no gene assigned.
- S-adenosyl-L-homocysteine + a methylated methyl acceptor <=> S-adenosyl-L-methionine + a demethylated methyl acceptor in the intracellular. MNXR49698_i (EC 2.1.1.-), no gene assigned.
- S-adenosyl-L-methionine + an inactive ribonucleoside triphosphate reductase <=> an active ribonucleoside triphosphate reductase + 5'-deoxyadenosine + L-methionine zwitterion in the intracellular. MNXR20781_i (EC 1.97.1.-), encoded by MetaCyc_GJN3_144_MONOMER.
- H2O + a protein with N-terminal methionine <=> L-methionine zwitterion + a peptide in the intracellular. MNXR61744_i (EC 3.4.11.18), encoded by MetaCyc_GJN3_1411_MONOMER.
- thioredoxin + a protein-L-methionine-(R)-S-oxide <=> thioredoxin disulfide + H2O + L-methionine zwitterion in the intracellular. MNXR61474_i (EC 1.8.4.12), encoded by MetaCyc_GJN3_1195_MONOMER.
- thioredoxin + ribonucleoside triphosphate <=> thioredoxin disulfide + H2O + 2'-deoxyribonucleoside triphosphate in the intracellular. 2'-Deoxyribonucleoside triphosphate:oxydized-thioredoxin 2'-oxidoreductase (EC 1.17.4.2), encoded by MetaCyc_GJN3_143_MONOMER. KEGG R04315.
- thioredoxin <=> thioredoxin disulfide + 2 e(-) in the intracellular. MNXR64198_i, no gene assigned.
- protein polypeptide chain <=> a peptide in the intracellular. MNXR61742_i (EC 3.4.11.15, 3.4.11.20, 3.4.11.21, 3.4.11.3, 3.4.11.6, 3.4.18.1, 3.4.21.-, 3.4.21.1, 3.4.21.10, 3.4.21.100, 3.4.21.102, 3.4.21.103, 3.4.21.106, 3.4.21.107, 3.4.21.108, 3.4.21.109, 3.4.21.112, 3.4.21.117, 3.4.21.118, 3.4.21.12, 3.4.21.19, 3.4.21.2, 3.4.21.20, 3.4.21.25, 3.4.21.26, 3.4.21.3, 3.4.21.34, 3.4.21.35, 3.4.21.36, 3.4.21.37, 3.4.21.39, 3.4.21.4, 3.4.21.48, 3.4.21.49, 3.4.21.50, 3.4.21.53, 3.4.21.57, 3.4.21.59, 3.4.21.61, 3.4.21.62, 3.4.21.63, 3.4.21.64, 3.4.21.65, 3.4.21.66, 3.4.21.67, 3.4.21.70, 3.4.21.71, 3.4.21.76, 3.4.21.78, 3.4.21.79, 3.4.21.80, 3.4.21.81, 3.4.21.82, 3.4.21.90, 3.4.21.91, 3.4.21.92, 3.4.21.93, 3.4.21.94, 3.4.21.96, 3.4.21.97, 3.4.21.99, 3.4.22.1, 3.4.22.10, 3.4.22.15, 3.4.22.16, 3.4.22.2, 3.4.22.25, 3.4.22.27, 3.4.22.3, 3.4.22.30, 3.4.22.31, 3.4.22.32, 3.4.22.33, 3.4.22.34, 3.4.22.35, 3.4.22.37, 3.4.22.38, 3.4.22.39, 3.4.22.41, 3.4.22.42, 3.4.22.43, 3.4.22.44, 3.4.22.46, 3.4.22.47, 3.4.22.48, 3.4.22.50, 3.4.22.51, 3.4.22.52, 3.4.22.6, 3.4.22.67, 3.4.22.7, 3.4.22.8, 3.4.23.1, 3.4.23.12, 3.4.23.16, 3.4.23.18, 3.4.23.19, 3.4.23.2, 3.4.23.20, 3.4.23.21, 3.4.23.22, 3.4.23.23, 3.4.23.24, 3.4.23.25, 3.4.23.26, 3.4.23.28, 3.4.23.29, 3.4.23.3, 3.4.23.30, 3.4.23.31, 3.4.23.32, 3.4.23.34, 3.4.23.40, 3.4.23.41, 3.4.23.42, 3.4.23.44, 3.4.23.47, 3.4.23.49, 3.4.23.5, 3.4.24.1, 3.4.24.11, 3.4.24.12, 3.4.24.15, 3.4.24.17, 3.4.24.18, 3.4.24.20, 3.4.24.21, 3.4.24.22, 3.4.24.23, 3.4.24.24, 3.4.24.25, 3.4.24.26, 3.4.24.27, 3.4.24.28, 3.4.24.29, 3.4.24.30, 3.4.24.31, 3.4.24.33, 3.4.24.34, 3.4.24.35, 3.4.24.36, 3.4.24.37, 3.4.24.38, 3.4.24.39, 3.4.24.40, 3.4.24.41, 3.4.24.42, 3.4.24.43, 3.4.24.44, 3.4.24.45, 3.4.24.46, 3.4.24.47, 3.4.24.48, 3.4.24.49, 3.4.24.50, 3.4.24.51, 3.4.24.52, 3.4.24.53, 3.4.24.54, 3.4.24.6, 3.4.24.60, 3.4.24.61, 3.4.24.62, 3.4.24.63, 3.4.24.65, 3.4.24.66, 3.4.24.67, 3.4.24.69, 3.4.24.72, 3.4.24.73, 3.4.24.74, 3.4.24.78, 3.4.24.81, 3.4.24.83, 3.4.24.85, 3.4.25.1, 5.3.4.1), encoded by MetaCyc_GJN3_33_MONOMER or MetaCyc_GJN3_153_MONOMER or MetaCyc_GJN3_1133_MONOMER or MetaCyc_GJN3_730_MONOMER.
- H2O + protein polypeptide chain <=> a peptide + dipeptide in the intracellular. MNXR61754_i (EC 3.4.14.11), encoded by MetaCyc_GJN3_1401_MONOMER.
- H2O + tripeptide <=> an L-amino acid + dipeptide in the intracellular. MNXR61746_i (EC 3.4.11.4), encoded by MetaCyc_GJN3_1167_MONOMER or MetaCyc_GJN3_1681_MONOMER.
- L-proline + an L-amino acid <=> a dipeptide with proline at carboxy terminal + H2O in the intracellular. MNXR36926_i (EC 3.4.13.9), encoded by MetaCyc_GJN3_514_MONOMER.
- an L-amino acid + L-aspartate(1-) <=> a dipetide with aspartate at N-terminal + H2O in the intracellular. MNXR36924_i (EC 3.4.13.21), encoded by MetaCyc_GJN3_267_MONOMER or MetaCyc_GJN3_517_MONOMER or MetaCyc_GJN3_575_MONOMER or MetaCyc_GJN3_1331_MONOMER or MetaCyc_GJN3_1673_MONOMER or MetaCyc_GJN3_1781_MONOMER.
- H2O + protein polypeptide chain <=> an L-amino acid + a peptide in the intracellular. MNXR61741_i (EC 3.4.11.-, 3.4.11.13, 3.4.11.22, 3.4.11.23), encoded by MetaCyc_GJN3_183_MONOMER or MetaCyc_GJN3_185_MONOMER or MetaCyc_GJN3_416_MONOMER or MetaCyc_GJN3_573_MONOMER or MetaCyc_GJN3_576_MONOMER or MetaCyc_GJN3_1387_MONOMER.
- H2O + a peptide <=> an L-amino acid + a peptide in the intracellular. MNXR61739_i (EC 3.4.11.1, 3.4.11.14, 3.4.11.16, 3.4.11.9, 3.4.16.5, 3.4.17.1, 3.4.17.18, 3.4.17.19), encoded by MetaCyc_GJN3_1367_MONOMER or MetaCyc_GJN3_183_MONOMER or MetaCyc_GJN3_185_MONOMER or MetaCyc_GJN3_416_MONOMER or MetaCyc_GJN3_573_MONOMER or MetaCyc_GJN3_576_MONOMER or MetaCyc_GJN3_1387_MONOMER.
- H2O + a peptide with a leader sequence <=> a leader sequence + a peptide in the intracellular. MNXR61786_i (EC 3.4.21.89), encoded by MetaCyc_GJN3_1155_MONOMER or MetaCyc_GJN3_1324_MONOMER.
- H2O + a 5-oxoprolyl-peptide <=> a peptide + 5-oxo-L-prolinate in the intracellular. MNXR61767_i (EC 3.4.19.3, 3.4.19.6), encoded by MetaCyc_GJN3_1860_MONOMER.
- H(+) + S-adenosyl-L-homocysteine + menaquinol-8 <=> S-adenosyl-L-methionine + 2-demethylmenaquinol-8 in the intracellular. MNXR710_i (EC 2.1.1.163), encoded by MetaCyc_GJN3_57_MONOMER.
- S-adenosyl-L-homocysteine + N7-methylguanine46 in tRNA <=> guanine46 in tRNA + S-adenosyl-L-methionine in the intracellular. MNXR24845_i (EC 2.1.1.33), encoded by MetaCyc_GJN3_1486_MONOMER.
- H(+) + S-adenosyl-L-homocysteine + N1-methylguanine9 in tRNA <=> guanine9 in tRNA + S-adenosyl-L-methionine in the intracellular. MNXR57541_i (EC 2.1.1.221), encoded by MetaCyc_GJN3_1326_MONOMER.
- H(+) + S-adenosyl-L-homocysteine + N1-methylguanine37 in tRNA <=> guanine37 in tRNA + S-adenosyl-L-methionine in the intracellular. MNXR57540_i (EC 2.1.1.228), encoded by MetaCyc_GJN3_1326_MONOMER.
- S-adenosyl-L-homocysteine + a methylated ribosomal protein L11 <=> S-adenosyl-L-methionine + a non-methylated ribosomal protein L11 in the intracellular. MNXR24277_i, encoded by MetaCyc_GJN3_1205_MONOMER.
- 2 H2O + CTP(3-) <=> H(+) + 2 H(+) + CMP + 2 phosphate in the intracellular. MNXR9881_i (EC 3.6.1.5), no gene assigned.
- UDP-N-acetyl-alpha-D-glucosamine(2-) + ditrans,octacis-undecaprenyl phosphate <=> N-acetyl-D-glucosaminyldiphospho-ditrans,octacis-undecaprenol + UMP(2-) in the intracellular. UDP-N-acetyl-D-glucosamine:undecaprenyl-phosphate N-acetyl-D-glucosamine phosphotransferase (EC 2.7.8.33), encoded by MetaCyc_GJN3_702_MONOMER. KEGG R08856.
- H(+) + UDP + N-acetyl-beta-D-mannosaminyl-(1->4)-N-acetyl-D-glucosaminyl undecaprenyl diphosphate <=> N-acetyl-D-glucosaminyldiphospho-ditrans,octacis-undecaprenol + UDP-N-acetyl-alpha-D-mannosamine in the intracellular. UDP-N-acetyl-D-mannosamine:N-acetyl-beta-D-glucosaminyldiphosphoundecaprenol beta-1,4-N-acetylmannosaminyltransferase (EC 2.4.1.187), encoded by MetaCyc_GJN3_1556_MONOMER. KEGG R05566, R06129.
- a peptidoglycan dimer (meso-diaminopimelate containing) + 2 H2O <=> a peptidoglycan with D,D cross-links (meso-diaminopimelate containing) + 2 D-alanine zwitterion + Undecaprenyl diphosphate in the intracellular. MNXR62348_i (EC 3.4.16.4), encoded by MetaCyc_GJN3_542_MONOMER.
- D-alanine zwitterion + UDP-N-acetylmuramoyl-L-alanyl-D-glutamyl-meso-2,6-diaminoheptanedioate-D-alanine(4-) <=> UDP-N-acetylmuramoyl-L-alanyl-D-glutamyl-6-carboxy-L-lysyl-D-alanyl-D-alanine + H2O in the intracellular. UDP-N-acetylmuramoyl-L-alanyl-D-glutamyl-6-carboxy-L-lysyl-D-alanyl-D-alanine carboxypeptidase (EC 3.4.17.8), encoded by MetaCyc_GJN3_542_MONOMER. KEGG R08850.
- H(+) + a peptidoglycan with D,D cross-link (E. faecium) + 4 D-alanine zwitterion + Undecaprenyl diphosphate <=> 2 a peptidoglycan dimer (E. faeciums) + 3 H2O in the intracellular. MNXR62358_i (EC 3.4.16.4), encoded by MetaCyc_GJN3_542_MONOMER.
- H(+) + a peptidoglycan dimer (E. faeciums) + Undecaprenyl diphosphate <=> 2 N-acetylmuramoyl-L-alanyl-D-isoglutaminyl-N-(β-D-asparaginyl)-L-lysyl-D-alanyl-D-alanine-diphosphoundecaprenyl-N-acetylglucosamine in the intracellular. MNXR62357_i (EC 2.4.1.129), no gene assigned.
- H(+) + a peptidoglycan with D,D cross-link (S. aureus) + 4 D-alanine zwitterion + Undecaprenyl diphosphate <=> 2 a peptidoglycan dimer (S. aureus) + 3 H2O in the intracellular. MNXR62278_i (EC 3.4.16.4), encoded by MetaCyc_GJN3_542_MONOMER.
- D-alanine zwitterion + UDP-N-acetylmuramoyl-L-alanyl-γ-D-glutamyl-L-lysyl-D-alanine <=> UDP-N-acetylmuramoyl-L-alanyl-gamma-D-glutamyl-L-lysyl-D-alanyl-D-alanine(3-) + H2O in the intracellular. MNXR35070_i (EC 3.4.17.14), encoded by MetaCyc_GJN3_542_MONOMER.
- H(+) + UDP-N-acetylmuramoyl-L-alanyl-gamma-D-glutamyl-L-lysyl-D-alanyl-D-alanine(3-) + ADP + phosphate <=> ATP + D-alanyl-D-alanine + UDP-N-acetylmuramoyl-L-alanyl-D-gamma-glutamyl-L-lysine(3-) in the intracellular. MNXR26369_i (EC 6.3.2.10), encoded by MetaCyc_GJN3_278_MONOMER.
- D-alanine zwitterion + a N-acetylglucosamine--N-acetylmuramyl-(tetrapeptide) pyrophosphoryl-undecaprenol <=> a lipid II + H2O in the intracellular. MNXR19851_i (EC 3.4.16.4), encoded by MetaCyc_GJN3_542_MONOMER.
- H(+) + a peptidoglycan tetramer with L,D cross-links (L-lys-D-Asn-L-Lys) + 4 D-alanine zwitterion + Undecaprenyl diphosphate <=> 2 a peptidoglycan dimer (tetrapeptide) + 3 H2O in the intracellular. MNXR62356_i (EC 3.4.16.-), encoded by MetaCyc_GJN3_1728_MONOMER.
- 4 H2O + 2 a peptidoglycan dimer (mycobacteria) <=> H(+) + a peptidoglycan with D,D cross-links (mycobacteria) + 4 D-alanine zwitterion + ω, mono-trans,octa-cis-decaprenyl diphosphate in the intracellular. MNXR21182_i, encoded by MetaCyc_GJN3_1497_MONOMER.
- H(+) + ω, mono-trans,octa-cis-decaprenyl diphosphate + a peptidoglycan dimer (mycobacteria) <=> 2 N-acetylglucosamine--N-acetylmuramyl-(pentapeptide) pyrophosphoryl-decaprenol in the intracellular. MNXR21372_i (EC 2.4.1.-), encoded by MetaCyc_GJN3_1497_MONOMER.
- 4 H2O + 2 a peptidoglycan dimer (mycobacteria) <=> H(+) + a peptidoglycan with L,D cross-links (mycobacteria) + 4 D-alanine zwitterion + ω, mono-trans,octa-cis-decaprenyl diphosphate in the intracellular. MNXR21181_i, no gene assigned.
- H(+) + a peptidoglycan dimer (meso-diaminopimelate containing) + Undecaprenyl diphosphate <=> 2 N-acetylmuramoyl-L-alanyl-D-glutamyl-meso-2,6-diaminopimelyl-D-alanyl-D-alanine-diphosphoundecaprenyl-N-acetylglucosamine in the intracellular. MNXR63920_i (EC 2.4.1.129), encoded by MetaCyc_GJN3_833_MONOMER.
- CoA + 2-methylacetoacetyl-CoA(4-) <=> acetyl-CoA(4-) + propanoyl-CoA in the intracellular. MNXR62028_i (EC 2.3.1.9), encoded by MetaCyc_GJN3_1425_MONOMER.
- CoA + β-ketovaleryl-CoA <=> acetyl-CoA(4-) + propanoyl-CoA in the intracellular. MNXR62625_i (EC 2.3.1.9), encoded by MetaCyc_GJN3_1425_MONOMER.
- CoA + acetoacetyl-CoA <=> 2 acetyl-CoA(4-) in the intracellular. MNXR61851_i (EC 2.3.1.9), encoded by MetaCyc_GJN3_1425_MONOMER.
- H2O + acetyl-CoA(4-) + acetoacetyl-CoA <=> H(+) + CoA + (3S)-3-hydroxy-3-methylglutaryl-CoA(5-) in the intracellular. MNXR61984_i (EC 2.3.3.10), encoded by MetaCyc_GJN3_1423_MONOMER.
- H(+) + a 2(R)-hydroperoxy fatty acid <=> CO(2) + H2O + fatty aldehyde in the intracellular. MNXR63219_i, no gene assigned.
- H(+) + 3-methyl-2-oxobutanoate <=> CO(2) + isobutyraldehyde in the intracellular. MNXR22886_i (EC 4.1.1.72), encoded by MetaCyc_GJN3_989_MONOMER.
- H(+) + formate <=> CO(2) + H2 in the intracellular. R09094, no gene assigned. KEGG R09094.
- H2O + pyruvate + L-glutamine residue <=> CO(2) + an ubiquinol + acetate in the intracellular. MNXR62394_i (EC 1.2.5.1), encoded by MetaCyc_GJN3_1914_MONOMER.
- ethanol + L-glutamine residue <=> an ubiquinol + acetaldehyde in the intracellular. MNXR62271_i (EC 1.1.5.5), encoded by MetaCyc_GJN3_1590_MONOMER.
- L-glutamine residue + sn-glycerol 3-phosphate(2-) <=> an ubiquinol + glycerone phosphate in the intracellular. MNXR63900_i (EC 1.1.5.3), no gene assigned.
- (S)-dihydroorotate + L-glutamine residue <=> an ubiquinol + orotate in the intracellular. MNXR63948_i (EC 1.3.5.2, 1.3.99.11), no gene assigned.
- 4 H(+) + 2 H2O + 2 L-glutamine residue <=> 4 H(+) + 2 an ubiquinol + dioxygen in the intracellular. MNXR63906_i (EC 1.10.3.-), encoded by MetaCyc_GJN3_1872_MONOMER or MetaCyc_GJN3_1873_MONOMER.
- 5 H(+) + 2 H2O + 2 L-glutamine residue <=> 5 H(+) + 2 an ubiquinol + dioxygen in the intracellular. MNXR62587_i (EC 1.10.3.10, 1.10.3.11), encoded by MetaCyc_GJN3_1872_MONOMER or MetaCyc_GJN3_1873_MONOMER.
- hydrogen peroxide + a 2-oxocarboxylate <=> a (2S)-2-hydroxycarboxylate + dioxygen in the intracellular. (S)-2-Hydroxy-acid:oxygen 2-oxidoreductase (EC 1.1.3.15), encoded by MetaCyc_GJN3_1888_MONOMER. KEGG R01341.
- H(+) + 2-iminoacetate + hydrogen peroxide <=> glycine + dioxygen in the intracellular. MNXR22261_i (EC 1.4.3.19), no gene assigned.
- 2-amino-3-hydroxybutanoic acid <=> glycine + acetaldehyde in the intracellular. MNXR63891_i (EC 4.1.2.5), encoded by MetaCyc_GJN3_272_MONOMER.
- H2O + 4-hydroxy-2-nonenal-[Cys-Gly] conjugate <=> glycine + 4-hydroxy-2-nonenal-[L-Cys] conjugate in the intracellular. MNXR63160_i (EC 3.4.11.2), encoded by MetaCyc_GJN3_1400_MONOMER.
- S-alkyl-L-cysteine + glycine <=> a [Cys-Gly]-S-conjugate + H2O in the intracellular. MNXR36124_i (EC 3.4.11.2), encoded by MetaCyc_GJN3_1400_MONOMER.
- glycine + a [glycine-cleavage complex H protein] N6-lipoyl-L-lysine <=> a [glycine-cleavage complex H protein] N6-aminomethyldihydrolipoyl-L-lysine + CO(2) in the intracellular. MNXR20389_i (EC 1.4.4.2), no gene assigned.
- pyruvate + N-acetyl-alpha-D-mannosamine <=> N-acetylneuraminate in the intracellular. MNXR61854_i (EC 4.1.3.3), no gene assigned.
- pyruvate + an electron-transfer-related quinol <=> an electron-transfer-related quinone + (R)-lactate in the intracellular. MNXR49244_i (EC 1.1.5.-), encoded by MetaCyc_GJN3_49_MONOMER.
- 2 H(+) + 2 a reduced cytochrome c-553 + pyruvate <=> 2 an oxidized cytochrome c-553 + (R)-lactate in the intracellular. MNXR61446_i (EC 1.1.2.5), encoded by MetaCyc_GJN3_49_MONOMER.
- succinate(2-) + a menaquinone <=> a menaquinol + fumarate(2-) in the intracellular. MNXR52112_i (EC 1.3.5.4), encoded by MetaCyc_GJN3_1213_MONOMER.
- (5-hydroxyindol-3-yl)acetaldehyde + L-cysteine zwitterion <=> 5-hydroxyindole thiazolidine carboxylate + H2O in the intracellular. MNXR21031_i, no gene assigned.
- (S)-4,5-dihydroxypentane-2,3-dione <=> (2S,4S)-2-methyl-2,4-dihydroxydihydrofuran-3-one in the intracellular. MNXR20792_i, no gene assigned.
- H2O + (2S,4S)-2-methyl-2,4-dihydroxydihydrofuran-3-one <=> (2S,4S)-2-methyl-2,3,3,4-tetrahydroxytetrahydrofuran in the intracellular. MNXR20794_i, no gene assigned.
- (S)-4,5-dihydroxypentane-2,3-dione <=> (2R,4S)-2-methyl-2,4-dihydroxydihydrofuran-3-one in the intracellular. MNXR62124_i, no gene assigned.
- H2O + (2R,4S)-2-methyl-2,4-dihydroxydihydrofuran-3-one <=> (2R,4S)-2-methyltetrahydrofuran-2,3,3,4-tetrol in the intracellular. MNXR62125_i, no gene assigned.
- beta-D-ribopyranose <=> beta-D-ribose in the intracellular. D-ribose pyranase (EC 5.-.-.-, 5.4.99.-, 5.5.1.n1), encoded by MetaCyc_GJN3_1078_MONOMER. KEGG R08247.
- a 3'-terminal unsaturated sugar + a 5'-phosphopolynucleotide <=> a DNA containing abasic site in the intracellular. MNXR20028_i (EC 4.2.99.18), encoded by MetaCyc_GJN3_1062_MONOMER.
- a tRNA pseudouridine32 <=> a tRNA uridine32 in the intracellular. MNXR9193_i (EC 5.4.99.28), encoded by MetaCyc_GJN3_1050_MONOMER.
- a 23S rRNA pseudouridine2457 <=> a 23S rRNA uridine2457 in the intracellular. MNXR9197_i (EC 5.4.99.20), encoded by MetaCyc_GJN3_1050_MONOMER.
- a pseudouridine2605 in 23S rRNA <=> a 23S rRNA uridine2605 in the intracellular. MNXR9199_i (EC 5.4.99.22), encoded by MetaCyc_GJN3_819_MONOMER or MetaCyc_GJN3_951_MONOMER or MetaCyc_GJN3_1050_MONOMER.
- a 23S rRNA pseudouridine955/2504/2580 <=> a 23S rRNA uridine955/2504/2580 in the intracellular. MNXR21745_i (EC 5.4.99.24), encoded by MetaCyc_GJN3_1050_MONOMER.
- a 23S rRNA pseudouridine2604 <=> a uridine2604 in 23S rRNA in the intracellular. MNXR9198_i (EC 5.4.99.21), encoded by MetaCyc_GJN3_1050_MONOMER.
- a 23S rRNA pseudouridine1911/1915/1917 <=> a 23S rRNA uridine1911/1915/1917 in the intracellular. MNXR21744_i (EC 5.4.99.23), encoded by MetaCyc_GJN3_1050_MONOMER.
- a DNA segment <=> a DNA segment in reverse orientation in the intracellular. MNXR24194_i (EC 5.99.1.-), encoded by MetaCyc_GJN3_700_MONOMER or MetaCyc_GJN3_947_MONOMER or MetaCyc_GJN3_975_MONOMER.
- H(+) + ADP + a protein-L-tyrosine phosphate <=> ATP + a [protein]-L-tyrosine in the intracellular. MNXR19561_i (EC 2.7.10.1, 2.7.10.2), encoded by MetaCyc_GJN3_888_MONOMER.
- L-cysteine zwitterion + an L-cysteine desulfurase <=> L-alanine zwitterion + an [L-cysteine desulfurase]-S-sulfanyl-L-cysteine in the intracellular. MNXR24160_i (EC 2.8.1.7), encoded by MetaCyc_GJN3_849_MONOMER.
- AMP + an L-cysteine desulfurase + a thiocarboxy-adenylated-[ThiS-Protein] <=> an [L-cysteine desulfurase]-S-sulfanyl-L-cysteine + a carboxy-adenylated-[ThiS sulfur-carrier protein] in the intracellular. MNXR22265_i, no gene assigned.
- peptidylproline (ω = 180) <=> peptidylproline (ω = 0) in the intracellular. MNXR49336_i (EC 5.2.1.8), encoded by MetaCyc_GJN3_1492_MONOMER or MetaCyc_GJN3_1903_MONOMER.
- H2O + formyl-L-methionyl peptide <=> H(+) + formate + methionyl peptide in the intracellular. Formyl-L-methionyl peptide amidohydrolase (EC 3.5.1.88), encoded by MetaCyc_GJN3_858_MONOMER or MetaCyc_GJN3_1894_MONOMER. KEGG R05635.
- ADP + an N10-formyl-tetrahydrofolate + phosphate <=> a tetrahydrofolate-glutamate + ATP + formate in the intracellular. MNXR22734_i (EC 6.3.4.3), encoded by MetaCyc_GJN3_1052_MONOMER.
- a tetrahydrofolate-glutamate + ATP + L-glutamate <=> a tetrahydrofolate-glutamate + ADP + phosphate in the intracellular. MNXR37108_i (EC 6.3.2.17), no gene assigned.
- N-acyl-D-glucosamine 6-phosphate <=> an N-acyl-D-mannosamine 6-phosphate in the intracellular. MNXR36979_i (EC 5.1.3.9), encoded by MetaCyc_GJN3_1715_MONOMER.
- alpha-lactose <=> beta-(1->6)-galactobiose in the intracellular. MNXR63914_i (EC 3.2.1.-), encoded by MetaCyc_GJN3_715_MONOMER or MetaCyc_GJN3_716_MONOMER or MetaCyc_GJN3_719_MONOMER.
- cleaved repressor LexA <=> repressor LexA in the intracellular. MNXR19906_i (EC 3.4.21.88), encoded by MetaCyc_GJN3_1321_MONOMER.
- a prenyl-P-P-GlcNAc-ManNAc-P-Gro-(P-Gro)m-(Glc)n + UDP <=> a prenyl-P-P-GlcNAc-ManNAc-P-Gro-(P-Gro)n + UDP-D-glucose(2-) in the intracellular. MNXR64194_i (EC 2.4.1.52), no gene assigned.
- a prenyl-P-P-GlcNAc-ManNAc-P-Gro-(P-Gro)n + CDP-glycerol(2-) <=> a prenyl-P-P-GlcNAc-ManNAc-P-Gro-(P-Gro)n + CMP in the intracellular. MNXR24798_i (EC 2.7.8.12), no gene assigned.
- H(+) + 6-O-(1-glycerylphosphonato)-N-acetyl-beta-D-mannosaminyl-(1->4)-N-acetyl-beta-D-glucosaminyl undecaprenyl diphosphate + CMP <=> N-acetyl-beta-D-mannosaminyl-(1->4)-N-acetyl-D-glucosaminyl undecaprenyl diphosphate + CDP-glycerol(2-) in the intracellular. MNXR64193_i (EC 2.7.8.-), no gene assigned.
- H2O + xylan <=> alpha-D-xylose in the intracellular. MNXR37949_i (EC 3.2.1.177), encoded by MetaCyc_GJN3_594_MONOMER.
- DNA combined with exogenous DNA to form a recombinational junction <=> resolution of recombinational junction formation of two intact strands in the intracellular. MNXR19655_i (EC 3.1.22.4), encoded by MetaCyc_GJN3_492_MONOMER.
- a tRNA pseudouridine38-40 <=> a tRNA uridine38-40 in the intracellular. MNXR48354_i (EC 5.4.99.12), encoded by MetaCyc_GJN3_1298_MONOMER or MetaCyc_GJN3_388_MONOMER.
- H2O + Asn-tRNA(Asn) <=> 2 H(+) + L-asparagine zwitterion + tRNA(Asn) in the intracellular. MNXR62606_i (EC 3.1.1.29), encoded by MetaCyc_GJN3_285_MONOMER.
- H2O + N-substituted aminoacyl-tRNA <=> an N-substituted amino acid + polynucleotide in the intracellular. MNXR61873_i (EC 3.1.1.29), encoded by MetaCyc_GJN3_285_MONOMER.
- H2O + a dextran <=> glucose in the intracellular. MNXR61721_i (EC 3.2.1.70), encoded by MetaCyc_GJN3_227_MONOMER.
- H2O + 1,6-anhydro-N-acetyl-beta-muramate + ATP <=> H(+) + N-acetyl-beta-muramate 6-phosphate + ADP in the intracellular. ATP:1,6-anhydro-N-acetylmuramate 6-phosphotransferase (EC 2.7.1.170), no gene assigned. KEGG R09640.
- H(+) + ADP + beta-D-fructofuranose 6-phosphate(2-) <=> keto-D-fructose + ATP in the intracellular. MNXR37417_i (EC 2.7.1.4), encoded by MetaCyc_GJN3_14_MONOMER.
- ATP + double-stranded DNA <=> a negatively supercoiled DNA + ADP + phosphate in the intracellular. MNXR61838_i (EC 5.99.1.3), encoded by MetaCyc_GJN3_5_MONOMER or MetaCyc_GJN3_6_MONOMER.
- a negatively supercoiled DNA <=> a relaxed DNA in the intracellular. MNXR20040_i (EC 5.99.1.2), encoded by MetaCyc_GJN3_1035_MONOMER or MetaCyc_GJN3_1036_MONOMER or MetaCyc_GJN3_973_MONOMER.
- (6R)-5,10-methenyltetrahydrofolate + ADP + phosphate <=> (6S)-5-formyltetrahydrofolate(2-) + ATP in the intracellular. MNXR2316_i (EC 6.3.3.2), no gene assigned.
- H2O + 7H-purine <=> 2 H(+) + 8-hydroxypurine in the intracellular. MNXR23438_i, no gene assigned.
- H2O + 8-hydroxypurine <=> 6,8-dihydroxypurine in the intracellular. MNXR23439_i, no gene assigned.
- H2O + hypoxanthine <=> 6,8-dihydroxypurine in the intracellular. MNXR23436_i, no gene assigned.
- H2O + 6,8-dihydroxypurine <=> 4 H(+) + urate in the intracellular. MNXR63612_i, no gene assigned.
- an insertion sequence element IS30 <=> an insertion sequence IS30 with integrated transposon in the intracellular. MNXR24206_i (EC 2.7.7.-), encoded by MetaCyc_GJN3_36_MONOMER or MetaCyc_GJN3_69_MONOMER or MetaCyc_GJN3_193_MONOMER or MetaCyc_GJN3_284_MONOMER or MetaCyc_GJN3_394_MONOMER or MetaCyc_GJN3_549_MONOMER or MetaCyc_GJN3_550_MONOMER or MetaCyc_GJN3_623_MONOMER or MetaCyc_GJN3_631_MONOMER or MetaCyc_GJN3_674_MONOMER or MetaCyc_GJN3_905_MONOMER or MetaCyc_GJN3_906_MONOMER or MetaCyc_GJN3_1162_MONOMER or MetaCyc_GJN3_1170_MONOMER or MetaCyc_GJN3_1415_MONOMER or MetaCyc_GJN3_1545_MONOMER or MetaCyc_GJN3_1684_MONOMER or MetaCyc_GJN3_1704_MONOMER.
- CMP + H2O <=> cytidine + phosphate in the intracellular. RXN-14026, no gene assigned.
- ADP + single-stranded DNA + phosphate <=> a supercoiled duplex DNA + ATP in the intracellular. MNXR63871_i, encoded by MetaCyc_GJN3_13_MONOMER or MetaCyc_GJN3_1039_MONOMER or MetaCyc_GJN3_1343_MONOMER or MetaCyc_GJN3_1539_MONOMER.
- H(+) + ADP + 3-(3-sn-phosphatidyl)-sn-glycerol 1-phosphate <=> ATP + sn-glycerol 3-phosphate(2-) in the intracellular. MNXR63889_i, encoded by MetaCyc_GJN3_1533_MONOMER.
- hexadecanedioyl-CoA: C37H60N7O19P3S + sn-glycerol 3-phosphate(2-) <=> CoA + 1-C16:0-DCA-2-LPA: C19H35O9P in the intracellular. RXN-13805, encoded by MetaCyc_GJN3_1342_MONOMER.
- sn-glycerol 1-phosphate(2-) + a diacylglycerol prolipoprotein <=> a prolipoprotein + sn-glycerol 3-phosphate(2-) in the intracellular. MNXR63856_i, encoded by MetaCyc_GJN3_711_MONOMER.
- sn-glycerol 3-phosphate(2-) + acyl-[acyl-carrier protein] <=> 1-acyl-sn-glycerol 3-phosphate + holo-[acyl-carrier protein] in the intracellular. acyl-ACP:sn-glycerol-3-phosphate 1-O-acyltransferase (EC 2.3.1.15), encoded by MetaCyc_GJN3_1342_MONOMER. KEGG R09380.
- an AP(apurinic or apyrimidinic) site created by glycosylic bond cleavage <=> a damaged DNA (purine or pyrimidine) in the intracellular. MNXR24139_i (EC 3.2.2.23), encoded by MetaCyc_GJN3_1469_MONOMER.
- H(+) + fatty acid anion + phosphate <=> acyl monophosphate + H2O in the intracellular. Acyl phosphate phosphohydrolase (EC 3.6.1.7), encoded by MetaCyc_GJN3_1446_MONOMER. KEGG R00539.
- H(+) + guanosine 3',5'-bis(diphosphate) + AMP <=> ATP + GDP(2-) in the intracellular. MNXR55552_i (EC 2.7.6.5), encoded by MetaCyc_GJN3_1203_MONOMER.
- H2O + dGDP + an oxidized NrdH glutaredoxin-like protein <=> GDP(2-) + a reduced NrdH glutaredoxin-like protein in the intracellular. MNXR63988_i (EC 1.17.4.-), no gene assigned.
- H2O + dADP + an oxidized NrdH glutaredoxin-like protein <=> ADP + a reduced NrdH glutaredoxin-like protein in the intracellular. MNXR63987_i (EC 1.17.4.-), no gene assigned.
- CDP + an oxidized NrdH glutaredoxin-like protein <=> H2O + dCDP + a reduced NrdH glutaredoxin-like protein in the intracellular. MNXR62119_i (EC 1.17.4.-), no gene assigned.
- UDP + a reduced NrdH glutaredoxin-like protein <=> H2O + dUDP + an oxidized NrdH glutaredoxin-like protein in the intracellular. MNXR63986_i (EC 1.17.4.-), no gene assigned.
- single-stranded DNA <=> a short RNA Segment in the intracellular. MNXR63873_i (EC 2.7.7.-), encoded by MetaCyc_GJN3_1181_MONOMER.
- ATP + protein polypeptide chain <=> a phosphoprotein + ADP in the intracellular. ATP:protein phosphotransferase (EC 2.7.1.13, 2.7.11.1, 2.7.11.10, 2.7.11.11, 2.7.11.12, 2.7.11.13, 2.7.11.17, 2.7.11.21, 2.7.11.22, 2.7.11.24, 2.7.11.25, 2.7.11.30, 2.7.11.8, 2.7.11.9, 2.7.12.1, 2.7.12.2), encoded by MetaCyc_GJN3_710_MONOMER. KEGG R00162.
- crotonoyl-CoA(4-) + a reduced electron-transfer flavoprotein <=> an oxidized electron-transfer flavoprotein + butanoyl-CoA in the intracellular. MNXR20180_i (EC 1.3.8.1), no gene assigned.
- acetoacetate + butanoyl-CoA <=> butyrate + acetoacetyl-CoA in the intracellular. MNXR61623_i (EC 2.8.3.9), no gene assigned.
- glycine + L-tyrosine zwitterion + L-aspartate(1-) + L-lysinium(1+) + L-threonine zwitterion + L-isoleucine zwitterion + L-leucine zwitterion + L-valine zwitterion + L-argininium(1+) + L-asparagine zwitterion + glutamate(1-) + L-glutamine zwitterion + L-proline + L-histidine zwitterion + L-alanine zwitterion + L-serine + L-cysteine zwitterion + L-methionine zwitterion + L-phenylalanine + L-tryptophan zwitterion + AMP + GMP(3-) + CMP + UMP(2-) + dAMP + dGMP(2-) + dCMP(2-) + dTMP + glycogen + ATP => ADP + phosphate + biomass in the biomass. BIOMASS_REACTION, no gene assigned.
- a 2-deoxy-D-ribosyl-base + nucleobase <=> a 2-deoxy-D-ribosyl-base + nucleobase in the intracellular. MNXR62052_i (EC 2.4.2.6), encoded by MetaCyc_GJN3_130_MONOMER.
- ATP + an N10-formyl-tetrahydrofolate + L-glutamate <=> ADP + an N10-formyl-tetrahydrofolate + phosphate in the intracellular. MNXR37110_i (EC 6.3.2.17), no gene assigned.
- a 5,10-methylene-tetrahydrofolate + ATP + L-glutamate <=> a 5,10-methylene-tetrahydrofolate + ADP + phosphate in the intracellular. MNXR37935_i (EC 6.3.2.17), no gene assigned.
- polypeptide <=> 2 polypeptide in the intracellular. MNXR19827_i (EC 3.4.11.-, 3.4.11.2, 3.4.21.-), encoded by MetaCyc_GJN3_1400_MONOMER.